Citric acid cycle in Aeromonas veronii AER39
Subsystem of AGORA2 Aeromonas veronii AER39, a genome-scale metabolic model of Aeromonas veronii AER39, version 2.01. It holds 23 reactions and 35 genes.

1. aconitase (half-reaction A, Citrate hydro-lyase), EC 4.2.1.3
   Citrate ⇌ cis-Aconitate + H2O  (cytosol)
   Genes: HMPREF1167_RS07800 or (HMPREF1167_RS07800 and unknown gene)

2. aconitase (half-reaction B, Isocitrate hydro-lyase), EC 4.2.1.3
   cis-Aconitate + H2O ⇌ Isocitrate  (cytosol)
   Genes: HMPREF1167_RS07800 or (unknown gene and HMPREF1167_RS07800)

3. isocitrate dehydrogenase NAD irreversible
   Isocitrate + NAD+ → 2-Oxoglutarate + CO2 + NADH  (cytosol)
   Genes: 1073382.3.2814_8.peg

4. 2-oxoglutarate dehydrogenase, EC 1.2.4.2
   2-Oxoglutarate + H+ + Thiamine diphosphate → 3-Carboxy-1-hydroxypropyl-ThPP + CO2  (cytosol)
   Genes: 1073382.3.237_12.peg or 1073382.3.238_11.peg

5. 3-Carboxy-1-hydroxypropyl-ThPP:lipoamide, EC 1.2.4.2
   3-Carboxy-1-hydroxypropyl-ThPP + lipoamide ⇌ S-Succinyldihydrolipoamide + Thiamine diphosphate  (cytosol)
   Genes: 1073382.3.237_12.peg or 1073382.3.238_11.peg

6. Isocitrate Dehydrogenase (NADP), EC 1.1.1.42
   Isocitrate + NADP+ → 2-Oxoglutarate + CO2 + NADPH  (cytosol)
   Genes: 1073382.3.2340_7.peg

7. Isocitrate lyase, EC 4.1.3.1
   Isocitrate → glyoxylate + Succinate  (cytosol)
   Genes: 1073382.3.512_41.peg

8. succinate dehydrogenase
   FAD + Succinate → FADH2 + Fumarate  (cytosol)
   Genes: HMPREF1167_RS01215 or HMPREF1167_RS01210 or ((HMPREF1167_RS01200 or HMPREF1167_RS04815) and (HMPREF1167_RS04810 or WP_040066317.1 or HMPREF1167_RS01205) and unknown gene) or HMPREF1167_RS04825 or frdA [WP_005335056.1] or HMPREF1167_RS04820

9. fumarate reductase, EC 1.3.99.1
   Fumarate + Menaquinol 8 → Menaquinone 8 + Succinate  (cytosol)
   Genes: 1073382.3.956_22.peg or 1073382.3.957_23.peg or 1073382.3.958_24.peg or 1073382.3.959_26.peg

10. succinate dehydrogenase (irreversible) (menaquinone8)
   Menaquinone 8 + Succinate → Fumarate + Menaquinol 8  (cytosol)
   Genes: 1073382.3.241_33.peg or 1073382.3.242_29.peg

11. fumarate reductase, EC 1.3.99.1
   2-Demethylmenaquinol 8 + Fumarate → 2-Demethylmenaquinone 8 + Succinate  (cytosol)
   Genes: 1073382.3.956_22.peg or 1073382.3.957_23.peg or 1073382.3.958_24.peg or 1073382.3.959_26.peg

12. succinate dehydrogenase (irreversible), EC 1.3.5.2
   Ubiquinone-8 + Succinate → Fumarate + Ubiquinol-8  (cytosol)
   Genes: 1073382.3.241_33.peg or 1073382.3.242_29.peg

13. fumarate reductase, EC 1.3.99.1
   Fumarate + Ubiquinol-8 → Ubiquinone-8 + Succinate  (cytosol)

14. succinyl-CoA synthetase (ADP-forming), EC 6.2.1.5
   ATP + CoA + Succinate ⇌ ADP + phosphate + Succinyl-CoA  (cytosol)
   Genes: 1073382.3.235_20.peg or 1073382.3.236_21.peg

15. succinyl-CoA:enzyme N6-(dihydrolipoyl)lysine S-succinyltransferase, irreversible
   dihydrolipoamide + Succinyl-CoA → S-Succinyldihydrolipoamide + CoA  (cytosol)
   Genes: 1073382.3.237_12.peg or 1073382.3.238_11.peg

16. Fumarase, EC 4.2.1.2
   Fumarate + H2O ⇌ L-malate  (cytosol)
   Genes: 1073382.3.3822_36.peg or 1073382.3.71_34.peg

17. Malate Dehydrogenase, EC 1.1.1.299, 1.1.1.37
   L-malate + NAD+ ⇌ H+ + NADH + Oxaloacetate  (cytosol)
   Genes: 1073382.3.3713_38.peg

18. ITP oxaloacetate carboxy lyase adding ITP phosphoenolpyruvate forming, irreversible
   ITP(3-) + Oxaloacetate → CO2 + IDP(3-) + Phosphoenolpyruvate  (cytosol)
   Genes: HMPREF1167_RS16380 or WP_005339500.1

19. Oxaloacetate synthase, reversible, EC 2.3.3.1, 2.3.3.3, 4.1.3.7
   Citrate + CoA + H+ ⇌ Acetyl-CoA + H2O + Oxaloacetate  (cytosol)
   Genes: 1073382.3.243.peg

20. phosphoenolpyruvate carboxykinase, EC 4.1.1.49
   ATP + Oxaloacetate → ADP + CO2 + Phosphoenolpyruvate  (cytosol)
   Genes: HMPREF1167_RS17925

21. malic enzyme (NAD), EC 1.1.1.38
   L-malate + NAD+ → CO2 + NADH + Pyruvate  (cytosol)
   Genes: HMPREF1167_RS13355 or HMPREF1167_RS04135 or FOB40_RS20360 [WP_005338379.1] or HMPREF1167_RS13500

22. Citrate Lyase, EC 4.1.3.6
   Citrate → Acetate + Oxaloacetate  (cytosol)

23. succinate dehyrdogenase, EC 1.3.99.1
   FADH2 + Ubiquinone-8 ⇌ FAD + Ubiquinol-8  (cytosol)
   Genes: ((HMPREF1167_RS01205 or WP_040066317.1 or HMPREF1167_RS04810) and (HMPREF1167_RS01200 or HMPREF1167_RS04815)) or HMPREF1167_RS01215 or HMPREF1167_RS01210